Path2Models BMID000000141156: Biosynthesis of unsaturated fatty acids
Organism: Escherichia coli (strain SE11)
11 reactions and 14 genes.
The model assigns no subsystems; reactions are grouped by the KEGG pathway of their KEGG reaction, so a group may be only a fragment of its pathway. Arrows are two-way because the pipeline did not curate directions.

reaction | equation | compartment | EC | gene rule | PMID
MNXR1839_i: R07765 | H(+) + NADH(2-) + (2E)-Octadecenoyl-[acp] <=> Octadecanoyl-[acyl-carrier protein] + NAD(+) | intracellular | 1.3.1.93 | ECSE_1340 | -
MNXR148_i: R07764 | H2O + (2E)-Octadecenoyl-[acp] <=> 3-Hydroxyoctadecanoyl-[acp] | intracellular | 4.2.1.134 | ECSE_0179 | -
MNXR192_i: R07763 | H(+) + 3-Oxostearoyl-[acp] + NADPH <=> 3-Hydroxyoctadecanoyl-[acp] + NADP(+) | intracellular | 1.1.1.100 | ECSE_1157 | -
MNXR60504_i: R07759 | H(+) + 3-oxooctadecanoyl-CoA(4-) + NADPH <=> 3-hydroxyoctadecanoyl-CoA(4-) + NADP(+) | intracellular | 1.1.1.-, 1.1.1.211, 1.1.1.330 | ECSE_1157 | -
MNXR55317_i: R07760 | H2O + trans-2-octadecenoyl-CoA(4-) <=> 3-hydroxyoctadecanoyl-CoA(4-) | intracellular | 4.2.1.-, 4.2.1.134, 4.2.1.17, 4.2.1.74 | - | -
MNXR36453_i: R07762 | CO(2) + 3-Oxostearoyl-[acp] + holo-[acyl-carrier protein] <=> carboxyacetyl-[acyl-carrier protein] + palmitoyl-[acyl-carrier protein] | intracellular | 2.3.1.179, 2.3.1.199, 2.3.1.41 | ECSE_1159 or ECSE_2632 | -
MNXR44311_i: R07951 | H2O + (2E,6Z,9Z,12Z,15Z,18Z)-Tetracosahexa-2,6,9,12,15,18-enoyl-CoA <=> (6Z,9Z,12Z,15Z,18Z)-3-Hydroxytetracosapenta-6,9,12,15,18-enoyl-CoA | intracellular | 4.2.1.- | ECSE_2650 or ECSE_4132 | -
MNXR1988_i: Palmitoyl-CoA hydrolase | H2O + palmitoyl-CoA <=> H(+) + palmitate + CoA | intracellular | 3.1.2.2, 3.1.2.22 | ECSE_1302 or ECSE_0478 or ECSE_0520 or ECSE_1979 or MetaCyc_GHUU_812_MONOMER or MetaCyc_GHUU_1330_MONOMER or MetaCyc_GHUU_2563_MONOMER | -
MNXR1990_i: Stearoyl-CoA hydrolase | H2O + stearoyl-CoA(4-) <=> H(+) + CoA + stearate | intracellular | 3.1.2.2, 3.1.2.20 | ECSE_0478 or ECSE_0520 | -
MNXR1991_i: Oleoyl-CoA hydrolase | H2O + oleoyl-CoA(4-) <=> H(+) + CoA + oleate | intracellular | 3.1.2.-, 3.1.2.2, 3.1.2.20 | ECSE_0478 or ECSE_0520 | -
MNXR44302_i: R07935 | H2O + (2E,6Z,9Z,12Z,15Z,18Z,21Z)-Tetracosahepta-2,6,9,12,15,18,21-enoyl- CoA <=> (6Z,9Z,12Z,15Z,18Z,21Z)-3-Hydroxytetracosahexa-6,9,12,15,18,21- enoyl-CoA | intracellular | 4.2.1.-, 4.2.1.74 | ECSE_2650 or ECSE_4132 | -